Pathway: Mismatch repair - Enterobacter cloacae ECNIH4
KEGG pathway ecln03430
Organism: Enterobacter cloacae ECNIH4 (Prokaryotes > Bacteria > Enterobacteria > Enterobacter)
The steps and any description are KEGG's general ones. This genome's genes are matched to them by orthology.
Class: Genetic Information Processing > Replication and repair

Genes
ECNIH4_05035: DNA mismatch repair protein MutS [K03555]
ECNIH4_20780: DNA mismatch repair protein [K03572]
ECNIH4_04660: DNA mismatch repair protein [K03573]
uvrD (ECNIH4_21845): DNA-dependent helicase II [K03657; EC 5.6.2.4]
sbcB (ECNIH4_08170): exonuclease I [K01141; EC 3.1.11.1]
xseA (ECNIH4_06350): exodeoxyribonuclease VII large subunit [K03601; EC 3.1.11.6]
ECNIH4_17655: exodeoxyribonuclease VII small subunit [K03602; EC 3.1.11.6]
ECNIH4_09345: exodeoxyribonuclease X [K10857; EC 3.1.11.-]
ECNIH4_04470: ssDNA exonuclease RecJ [K07462; EC 3.1.-.-]
ECNIH4_21230: single-stranded DNA-binding protein [K03111]
dnaE (ECNIH4_18620): DNA polymerase III subunit alpha [K02337; EC 2.7.7.7]
ECNIH4_00240: DNA polymerase III subunit beta [K02338; EC 2.7.7.7]
ECNIH4_17355: DNA polymerase III subunits gamma and tau [K02343; EC 2.7.7.7]
holA (ECNIH4_16350): DNA polymerase III subunit delta [K02340; EC 2.7.7.7]
ECNIH4_14045: DNA polymerase III subunit delta' [K02341; EC 2.7.7.7]
ECNIH4_18460: DNA polymerase III subunit epsilon [K02342; EC 2.7.7.7]
ECNIH4_23005: exonuclease [K02342; EC 2.7.7.7]
ECNIH4_09355: DNA polymerase III subunit theta [K02345; EC 2.7.7.7]
ECNIH4_02845: DNA polymerase III subunit chi [K02339; EC 2.7.7.7]
ECNIH4_19700: DNA polymerase III subunit psi [K02344; EC 2.7.7.7]
ligB (ECNIH4_00665): NAD-dependent DNA ligase LigB [K01972; EC 6.5.1.2]
ligA (ECNIH4_06705): NAD-dependent DNA ligase LigA [K01972; EC 6.5.1.2]
ECNIH4_01965: DNA adenine methylase [K06223; EC 2.1.1.72]
